AGORA 1.03 Bacteroides sp. 1_1_6: Nucleotide interconversion
Organism: Bacteroides sp. 1_1_6
65 reactions and 32 genes.

1. 2,3-Cyclic UMP 3-nucleotidohydrolase
   2,3-cyclic UMP(1-) + H2O -> 3-UMP(2-) + H+  (cytosol)
   Genes: 469586.3.peg.173 or 469586.3.peg.1989

2. 2,3-Cyclic CMP 3-nucleotidohydrolase
   2,3-Cyclic CMP + H2O -> 3-cmp + H+  (cytosol)
   Genes: 469586.3.peg.173 or 469586.3.peg.1989

3. 2,3-Cyclic AMP 3-nucleotidohydrolase
   2,3-Cyclic AMP + H2O -> 3-AMP(2-) + H+  (cytosol)
   Genes: 469586.3.peg.173 or 469586.3.peg.1989

4. 2,3-Cyclic GMP 3-nucleotidohydrolase
   2,3-Cyclic GMP + H2O -> 3-GMP + H+  (cytosol)
   Genes: 469586.3.peg.173 or 469586.3.peg.1989

5. Adenylate Kinase, EC 2.7.4.3
   AMP + ATP <-> 2 ADP  (cytosol)
   Genes: 469586.3.peg.2017

6. Adentylate Kinase (GTP), EC 2.7.4.10, 2.7.4.4
   AMP + GTP <-> ADP + GDP  (cytosol)
   Genes: 469586.3.peg.2017

7. Adenylyl-Selenate Kinase, EC 2.7.1.25
   Adenylylselenate + ATP -> 3-Phosphoadenylylselenate + ADP + H+  (cytosol)
   Genes: 469586.3.peg.67

8. Adenylosuccinate Synthase, EC 6.3.4.4
   L-aspartate(1-) + GTP + IMP -> N6-(1,2-Dicarboxyethyl)-AMP + GDP + 2 H+ + phosphate  (cytosol)
   Genes: 469586.3.peg.4090

9. AMP nucleosidase, EC 3.2.2.4
   AMP + H2O -> Adenine + alpha-D-Ribose 5-phosphate  (cytosol)
   Genes: 469586.3.peg.591

10. Purine-Nucleoside Phosphorylase (Adenosine), EC 2.4.2.1
   Adenosine + phosphate <-> Adenine + alpha-D-Ribose 1-phosphate  (cytosol)
   Genes: 469586.3.peg.2600 or 469586.3.peg.4948

11. Purine-Nucleoside Phosphorylase (Xanthosine), EC 2.4.2.-, 2.4.2.1
   phosphate + xanthosine <-> alpha-D-Ribose 1-phosphate + Xanthine  (cytosol)
   Genes: 469586.3.peg.2600 or 469586.3.peg.4948

12. 3, 5-Bisphosphate Nucleotidase, EC 3.1.3.7, 3.1.3.97
   H2O + adenosine 3,5-bismonophosphate(4-) -> AMP + phosphate  (cytosol)
   Genes: 469586.3.peg.65

13. ATPcytidine 5-Phosphotransferase, EC 2.7.1.213, 2.7.1.48
   ATP + Cytidine -> ADP + CMP + H+  (cytosol)
   Genes: 469586.3.peg.3964 or 469586.3.peg.4668

14. cytidine kinase (GTP), EC 2.7.1.213, 2.7.1.48
   Cytidine + GTP -> CMP + GDP + H+  (cytosol)
   Genes: 469586.3.peg.3964 or 469586.3.peg.4668

15. Cytidylate Kinase (CMP), EC 2.7.4.14, 2.7.4.25
   ATP + CMP <-> ADP + CDP  (cytosol)
   Genes: 469586.3.peg.2856 or 469586.3.peg.3296

16. adenylate kinase (CTP)
   AMP + CTP <-> ADP + CDP  (cytosol)
   Genes: 469586.3.peg.2017

17. Nucleoside-Diphosphate Kinase (ATP:CDP), EC 2.7.4.6
   ATP + CDP <-> ADP + CTP  (cytosol)
   Genes: 469586.3.peg.2499

18. ribonucleoside-triphosphate reductase (CTP), EC 1.17.4.2
   CTP + Reduced thioredoxin -> dCTP + H2O + Oxidized thioredoxin  (cytosol)
   Genes: 469586.3.peg.3188

19. adenylate kinase (dCTP)
   AMP + dCTP <-> ADP + dCDP  (cytosol)
   Genes: 469586.3.peg.2017

20. Cytidylate Kinase (dCMP), EC 2.7.4.13, 2.7.4.14, 2.7.4.25
   ATP + dCMP <-> ADP + dCDP  (cytosol)
   Genes: 469586.3.peg.2856 or 469586.3.peg.3296

21. Nucleoside-Diphosphate Kinase (ATP:dCDP), EC 2.7.4.6
   ATP + dCDP <-> ADP + dCTP  (cytosol)
   Genes: 469586.3.peg.2499

22. Deoxyguanylate Kinase (dGMP:ATP), EC 2.7.4.12, 2.7.4.13, 2.7.4.8
   ATP + dGMP <-> ADP + dGDP  (cytosol)
   Genes: 469586.3.peg.3243

23. adenylate kinase (dGTP)
   AMP + dGTP <-> ADP + dGDP  (cytosol)
   Genes: 469586.3.peg.2017

24. Nucleoside-Diphosphate Kinase (ATP:dGDP), EC 2.7.4.6
   ATP + dGDP <-> ADP + dGTP  (cytosol)
   Genes: 469586.3.peg.2499

25. Nucleoside triphosphate tripolyhydrolase, EC 3.1.5.1
   dGTP + H2O -> Deoxyguanosine + triphosphate(5-)  (cytosol)
   Genes: 469586.3.peg.1168 or 469586.3.peg.2198

26. adenylate kinase (Inorganic triphosphate), EC 2.7.4.3
   AMP + triphosphate(5-) <-> ADP + Diphosphate  (cytosol)
   Genes: 469586.3.peg.2017

27. Deoxyuridine Kinase (ATP:Deoxyuridine), EC 2.7.1.145, 2.7.1.21
   ATP + Deoxyuridine -> ADP + dUMP + H+  (cytosol)
   Genes: 469586.3.peg.4322

28. Thymidylate Synthase, EC 2.1.1.45
   dUMP + 5,10-Methylenetetrahydrofolate -> 7,8-Dihydrofolate + dTMP  (cytosol)
   Genes: 469586.3.peg.3282

29. DTMP Kinase, EC 2.7.4.12, 2.7.4.13, 2.7.4.9
   ATP + dTMP -> ADP + dTDP  (cytosol)

30. adenylate kinase (dTTP)
   AMP + dTTP <-> ADP + dTDP  (cytosol)
   Genes: 469586.3.peg.2017

31. Nucleoside-Diphosphate Kinase (ATP:dTDP), EC 2.7.4.6
   ATP + dTDP <-> ADP + dTTP  (cytosol)
   Genes: 469586.3.peg.2499

32. ATP:dUMP Phosphotransferase
   ATP + dUMP <-> ADP + dUDP  (cytosol)
   Genes: 469586.3.peg.4294

33. adenylate kinase (dUTP)
   AMP + dUTP <-> ADP + dUDP  (cytosol)
   Genes: 469586.3.peg.2017

34. Nucleoside-Diphosphate Kinase (ATP:dUDP), EC 2.7.4.6
   ATP + dUDP <-> ADP + dUTP  (cytosol)
   Genes: 469586.3.peg.2499

35. Deoxyuridine Phosphorylase, EC 2.4.2.1, 2.4.2.2, 2.4.2.3
   Deoxyuridine + phosphate <-> 2-Deoxy-D-ribose 1-phosphate + uracil  (cytosol)
   Genes: 469586.3.peg.2600 or 469586.3.peg.4948

36. IMP Dehydrogenase, EC 1.1.1.205
   H2O + IMP + NAD+ -> H+ + NADH + Xanthosine 5-phosphate  (cytosol)
   Genes: 469586.3.peg.2578

37. GMP Synthase, EC 6.3.5.2
   ATP + L-glutamine + H2O + Xanthosine 5-phosphate -> AMP + L-glutamate(1-) + GMP + 2 H+ + Diphosphate  (cytosol)
   Genes: 469586.3.peg.2138 or 469586.3.peg.4387 or 469586.3.peg.4913

38. Guanylate Kinase (GMP:ATP), EC 2.7.4.8
   ATP + GMP <-> ADP + GDP  (cytosol)
   Genes: 469586.3.peg.3243

39. guanylate kinase (GMPdATP), EC 2.7.4.8
   dATP + GMP <-> dADP + GDP  (cytosol)
   Genes: 469586.3.peg.3243

40. adenylate kinase (dATP)
   AMP + dATP <-> ADP + dADP  (cytosol)
   Genes: 469586.3.peg.2017

41. Nucleoside-Diphosphate Kinase (ATP:dADP), EC 2.7.4.6
   ATP + dADP <-> ADP + dATP  (cytosol)
   Genes: 469586.3.peg.2499

42. ATP:AMP Phosphotransferase Ec:2.7.4.11
   ATP + dAMP(2-) <-> ADP + dADP  (cytosol)
   Genes: 469586.3.peg.2017

43. 5-Nucleotidase (GMP), EC 3.1.3.5
   GMP + H2O -> Guanosine + phosphate  (cytosol)
   Genes: 469586.3.peg.173 or (469586.3.peg.4597 and 469586.3.peg.4598)

44. Guanosine ribohydrolase, EC 3.2.2.1, 3.2.2.8
   Guanosine + H2O -> Guanine + D-ribose  (cytosol)
   Genes: 469586.3.peg.1487

45. 5-Nucleotidase (XMP), EC 3.1.3.5
   H2O + Xanthosine 5-phosphate -> phosphate + xanthosine  (cytosol)
   Genes: 469586.3.peg.173 or (469586.3.peg.4597 and 469586.3.peg.4598)

46. Xanthosine hydrolase, EC 3.2.2.1
   H2O + xanthosine -> D-ribose + Xanthine  (cytosol)
   Genes: 469586.3.peg.1487

47. Inosine hydrolase, EC 3.2.2.1, 3.2.2.2, 3.2.2.8
   H2O + Inosine -> Hypoxanthine + D-ribose  (cytosol)
   Genes: 469586.3.peg.1487

48. Nucleoside-Diphosphate Kinase (ATP:GDP), EC 2.7.4.6
   ATP + GDP <-> ADP + GTP  (cytosol)
   Genes: 469586.3.peg.2499

49. Nucleoside-Diphosphate Kinase (ATP:UDP), EC 2.7.4.6
   ATP + UDP <-> ADP + UTP  (cytosol)
   Genes: 469586.3.peg.2499

50. CTP Synthase (NH3), EC 6.3.4.2
   ATP + Ammonium + UTP -> ADP + CTP + 2 H+ + phosphate  (cytosol)
   Genes: 469586.3.peg.954

51. UTPcytidine 5-phosphotransferase
   Cytidine + UTP -> CMP + H+ + UDP  (cytosol)
   Genes: 469586.3.peg.3964 or 469586.3.peg.4668

52. ribonucleoside-triphosphate reductase (UTP), EC 1.17.4.2
   Reduced thioredoxin + UTP -> dUTP + H2O + Oxidized thioredoxin  (cytosol)
   Genes: 469586.3.peg.3188

53. Uridine triphosphate:AMP phosphotransferase
   AMP + UTP <-> ADP + UDP  (cytosol)
   Genes: 469586.3.peg.2017

54. 5-Nucleotidase (dAMP), EC 3.1.3.5, 3.1.3.89
   dAMP(2-) + H2O -> 2-deoxyadenosine + phosphate  (cytosol)
   Genes: 469586.3.peg.173 or (469586.3.peg.4597 and 469586.3.peg.4598)

55. 5-Nucleotidase (AMP), EC 3.1.3.5
   AMP + H2O -> Adenosine + phosphate  (cytosol)
   Genes: 469586.3.peg.173 or (469586.3.peg.4597 and 469586.3.peg.4598)

56. 5-Nucleotidase (dGMP), EC 3.1.3.5, 3.1.3.89
   dGMP + H2O -> Deoxyguanosine + phosphate  (cytosol)
   Genes: 469586.3.peg.173 or (469586.3.peg.4597 and 469586.3.peg.4598)

57. guanosine-3,5-bis(diphosphate) 3-diphosphatase, EC 3.1.7.2
   H2O + Guanosine 3,5-bis(diphosphate) -> GDP + Diphosphate  (cytosol)
   Genes: 469586.3.peg.2420

58. ribonucleoside-triphosphate reductase (ATP), EC 1.17.4.2
   ATP + Reduced thioredoxin -> dATP + H2O + Oxidized thioredoxin  (cytosol)
   Genes: 469586.3.peg.3188

59. ribonucleoside-triphosphate reductase (GTP), EC 1.17.4.2
   GTP + Reduced thioredoxin -> dGTP + H2O + Oxidized thioredoxin  (cytosol)
   Genes: 469586.3.peg.3188

60. Sulfate Adenylyltransferase, EC 2.7.7.4
   ATP + H+ + sulfate -> 5-adenylyl sulfate(2-) + Diphosphate  (cytosol)
   Genes: 469586.3.peg.68 and 469586.3.peg.69

61. Adenylyl-Sulfate Kinase, EC 2.7.1.25
   5-adenylyl sulfate(2-) + ATP -> ADP + H+ + Phosphoadenosine phosphosulfate  (cytosol)
   Genes: 469586.3.peg.67

62. Thymidine Kinase (ATP:Thymidine), EC 2.7.1.145, 2.7.1.21
   ATP + Thymidine -> ADP + dTMP + H+  (cytosol)
   Genes: 469586.3.peg.4322

63. UMP Kinase, EC 2.7.4.14, 2.7.4.22, 2.7.4.4
   ATP + UMP <-> ADP + UDP  (cytosol)
   Genes: 469586.3.peg.4294

64. ITPcytidine 5-phosphotransferase
   Cytidine + ITP(3-) -> CMP + H+ + IDP(3-)  (cytosol)
   Genes: 469586.3.peg.2856 or 469586.3.peg.3296

65. Nucleoside-Diphosphate Kinase (ATP:IDP), EC 2.7.4.6
   ATP + IDP(3-) <-> ADP + ITP(3-)  (cytosol)
   Genes: 469586.3.peg.2499